One subsystem of Path2Models BMID000000141406, a genome-scale metabolic model of Wolbachia pipientis wMel: 1 reaction and 22 genes.
The model assigns no subsystems; reactions are grouped by the KEGG pathway of their KEGG reaction, so a group may be only a fragment of its pathway. Arrows are two-way because the pipeline did not curate directions.

1. R07859, EC 3.1.1.4
   alpha-linolenate + 1-acylglycerophosphocholine <=> a 1,2-diacyl-sn-glycero-3-phosphocholine + H2O  (intracellular)
   Genes: MetaCyc_FBGN0031990_MONOMER or MetaCyc_FBGN0035697_MONOMER or MetaCyc_FBGN0046710_MONOMER or MetaCyc_FBGN0046707_MONOMER or MetaCyc_FBGN0046708_MONOMER or MetaCyc_FBGN0046712_MONOMER or MetaCyc_FBGN0046709_MONOMER or MetaCyc_FBGN0046711_MONOMER or MetaCyc_FBGN0029720_MONOMER or MetaCyc_FBGN0029761_MONOMER or MetaCyc_FBGN0030013_MONOMER or MetaCyc_FBGN0052741_MONOMER or MetaCyc_FBGN0259161_MONOMER or MetaCyc_FBGN0039655_MONOMER or MetaCyc_FBGN0085404_MONOMER or MetaCyc_FBGN0036053_MONOMER or MetaCyc_FBGN0036184_MONOMER or MetaCyc_FBGN0036366_MONOMER or MetaCyc_FBGN0036545_MONOMER or MetaCyc_FBGN0033170_MONOMER or MetaCyc_FBGN0050184_MONOMER or MetaCyc_FBGN0050503_MONOMER

Genes: MetaCyc_FBGN0031990_MONOMER, MetaCyc_FBGN0035697_MONOMER, MetaCyc_FBGN0046710_MONOMER, MetaCyc_FBGN0046707_MONOMER, MetaCyc_FBGN0046708_MONOMER, MetaCyc_FBGN0046712_MONOMER, MetaCyc_FBGN0046709_MONOMER, MetaCyc_FBGN0046711_MONOMER, MetaCyc_FBGN0029720_MONOMER, MetaCyc_FBGN0029761_MONOMER, MetaCyc_FBGN0030013_MONOMER, MetaCyc_FBGN0052741_MONOMER, MetaCyc_FBGN0259161_MONOMER, MetaCyc_FBGN0039655_MONOMER, MetaCyc_FBGN0085404_MONOMER, MetaCyc_FBGN0036053_MONOMER, MetaCyc_FBGN0036184_MONOMER, MetaCyc_FBGN0036366_MONOMER, MetaCyc_FBGN0036545_MONOMER, MetaCyc_FBGN0033170_MONOMER, MetaCyc_FBGN0050184_MONOMER, MetaCyc_FBGN0050503_MONOMER

Subsystem: alpha-Linolenic acid metabolism